One subsystem of rhtoGEM (SysBioChalmers/workshops), a genome-scale metabolic model of Rhodotorula toruloides: 18 reactions and 17 genes.

1. alcohol dehydrogenase (glycerol, NADP), EC 1.1.1.-, 1.1.1.21
   D-glyceraldehyde + H+ + NADPH -> glycerol + NADP(+)  (cytoplasm)
   Genes: RHTO_00641 or RHTO_03963 or RHTO_06555
   Note: Included by getModelFromHomology

2. L-xylulose reductase, EC 1.1.1.10
   L-xylulose + H+ + NADPH <-> NADP(+) + xylitol  (cytoplasm)
   Genes: RHTO_00373
   Note: Manual curation

3. xylitol dehydrogenase (D-xyulose-forming), EC 1.1.1.9
   NAD + xylitol -> D-xylulose + H+ + NADH  (cytoplasm)
   Genes: RHTO_01629 or RHTO_01970
   Note: Included by getModelFromHomology

4. xylulokinase, EC 2.7.1.17
   ATP + D-xylulose -> ADP + D-xylulose 5-phosphate + H+  (cytoplasm)
   Genes: RHTO_04556
   Note: Manual curation

5. ribulose 5-phosphate 3-epimerase, EC 5.1.3.1
   D-ribulose 5-phosphate <-> D-xylulose 5-phosphate  (cytoplasm)
   Genes: RHTO_05984
   Note: Included by getModelFromHomology

6. aldehyde dehydrogenase (2-methylbutanol, NADP), EC 1.1.1.-, 1.1.1.2
   2-methylbutanal + H+ + NADPH -> 2-methylbutanol + NADP(+)  (cytoplasm)
   Genes: RHTO_00641 or RHTO_01922 or RHTO_01930 or RHTO_03963 or RHTO_06555 or RHTO_07249 or RHTO_07889
   Note: Included by getModelFromHomology

7. aldehyde dehydrogenase (2-phenylethanol, NADP), EC 1.1.1.2
   H+ + NADPH + phenylacetaldehyde -> 2-phenylethanol + NADP(+)  (cytoplasm)
   Genes: RHTO_01922 or RHTO_01930 or RHTO_07249 or RHTO_07889
   Note: Included by getModelFromHomology

8. aldehyde dehydrogenase (isoamyl alcohol, NADP), EC 1.1.1.2
   3-methylbutanal + H+ + NADPH -> isoamylol + NADP(+)  (cytoplasm)
   Genes: RHTO_01922 or RHTO_01930 or RHTO_07249 or RHTO_07889
   Note: Included by getModelFromHomology

9. aldehyde dehydrogenase (isobutyl alcohol, NADP), EC 1.1.1.2
   H+ + isobutyraldehyde + NADPH -> isobutanol + NADP(+)  (cytoplasm)
   Genes: RHTO_01922 or RHTO_01930 or RHTO_07249 or RHTO_07889
   Note: Included by getModelFromHomology

10. arabinose reductase, EC 1.1.1.-, 1.1.1.21
   H+ + L-arabinose + NADPH -> L-arabinitol + NADP(+)  (cytoplasm)
   Genes: RHTO_00641 or RHTO_07387
   Note: Manual curation

11. arabinitol 4-dehydrogenase, EC 1.1.1.12
   L-arabinitol + NAD <-> L-xylulose + H+ + NADH  (cytoplasm)
   Genes: RHTO_01629
   Note: Manual curation

12. D-sorbitol dehydrogenase (D-fructose producing), EC 1.1.1.14
   D-glucitol + NAD -> D-fructose + H+ + NADH  (cytoplasm)
   Genes: RHTO_01629 or RHTO_01970
   Note: Included by getModelFromHomology

13. endopolygalacturonase, EC 3.2.1.15
   H2O + pectin -> D-galacturonate  (extracellular)
   Genes: RHTO_03419
   Note: Included by getModelFromHomology

14. L-lactaldehyde:NADP+ 1-oxidoreductase, EC 1.1.1.-, 1.1.1.21, 1.1.1.265, 1.1.1.283
   H+ + methylglyoxal + NADPH -> (S)-lactaldehyde + NADP(+)  (cytoplasm)
   Genes: RHTO_00641 or RHTO_03406 or RHTO_03963
   Note: Included by getModelFromHomology

15. L-sorbitol dehydrogenase (L-sorbose-producing), EC 1.1.1.14
   L-glucitol + NAD -> H+ + L-sorbose + NADH  (cytoplasm)
   Genes: RHTO_01629 or RHTO_01970
   Note: Included by getModelFromHomology

16. UTP-glucose-1-phosphate uridylyltransferase, EC 2.7.7.9
   D-glucose 1-phosphate + H+ + UTP <-> diphosphate + UDP-D-glucose  (cytoplasm)
   Genes: RHTO_06551
   Note: Included by getModelFromHomology

17. UDP-glucose:NAD+ 6-oxidoreductase, EC 1.1.1.22
   H2O + 2 NAD + UDP-D-glucose <-> UDP-D-glucuronate + 3 H+ + 2 NADH  (cytoplasm)
   Genes: RHTO_00749
   Note: Included by getModelFromHomology

18. xylose reductase, EC 1.1.1.-, 1.1.1.21
   D-xylose + H+ + NADPH -> NADP(+) + xylitol  (cytoplasm)
   Genes: RHTO_00641 or RHTO_03963
   Note: Included by getModelFromHomology

Genes: RHTO_00641, RHTO_03963, RHTO_06555, RHTO_01922, RHTO_01930, RHTO_07249, RHTO_07889, RHTO_07387, RHTO_01629, RHTO_01970, RHTO_03419, RHTO_03406, RHTO_05984, RHTO_06551, RHTO_04556, RHTO_00373, RHTO_00749

Subsystem: Pentose and glucuronate interconversions